AGORA2 Staphylococcus aureus M1216: CoA synthesis
Organism: Staphylococcus aureus M1216
11 reactions and 10 genes.

1. acyl-carrier protein synthase, EC 2.7.8.7
   apoprotein + CoA -> acyl carrier protein + H+ + adenosine 3,5-bismonophosphate(4-)  (cytosol)
   Genes: U79_RS11235

2. 3-methyl-2-oxobutanoate hydroxymethyltransferase, EC 2.1.2.11
   3-methyl-2-oxobutanoate + H2O + 5,10-Methylenetetrahydrofolate -> 2-Dehydropantoate + 5,6,7,8-Tetrahydrofolate  (cytosol)
   Genes: 1158477.3.1950.peg

3. 2-dehydropantoate 2-reductase, EC 1.1.1.169
   2-Dehydropantoate + H+ + NADPH -> NADP+ + (R)-Pantoate  (cytosol)
   Genes: 1158477.3.1799.peg or 1158477.3.1951.peg

4. pantothenate synthase, EC 6.3.2.1
   beta-alanine + ATP + (R)-Pantoate -> AMP + H+ + (R)-Pantothenate + Diphosphate  (cytosol)
   Genes: 1158477.3.1949.peg

5. Pantothenate Kinase, EC 2.7.1.33
   ATP + (R)-Pantothenate -> D-4-Phosphopantothenate + ADP + H+  (cytosol)
   Genes: 1158477.3.1495_8.peg

6. Phosphopantothenate-Cysteine Ligase, EC 6.3.2.-, 6.3.2.5
   D-4-Phosphopantothenate + ATP + L-cysteine -> N-((R)-4-Phosphopantothenoyl)-L-cysteine + AMP + H+ + Diphosphate  (cytosol)
   Genes: U79_RS07010

7. Phosphopantothenoylcysteine Decarboxylase, EC 4.1.1.36
   N-((R)-4-Phosphopantothenoyl)-L-cysteine + H+ -> CO2 + Pantetheine 4-phosphate  (cytosol)
   Genes: 1158477.3.594.peg

8. Phosphopantetheine Adenylyltransferase (Ec 2.7.7.3)
   ATP + H+ + Pantetheine 4-phosphate -> Dephospho-CoA + Diphosphate  (cytosol)
   Genes: 1158477.3.507_15.peg

9. Dephospho Coenzyme A Kinase, EC 2.7.1.24
   ATP + Dephospho-CoA -> ADP + CoA + H+  (cytosol)
   Genes: 1158477.3.1126_12.peg

10. ATP:Pantothenate 4-Phosphotransferase, EC 2.7.1.33
   ATP + pantetheine <-> ADP + H+ + Pantetheine 4-phosphate  (cytosol)
   Genes: 1158477.3.1495_8.peg

11. (R)-4-Phosphopantothenate:L-Cysteine Ligase Ec:6.3.2.5
   D-4-Phosphopantothenate + CTP + L-cysteine -> N-((R)-4-Phosphopantothenoyl)-L-cysteine + CMP + H+ + Diphosphate  (cytosol)
   Genes: 1158477.3.594.peg

Genes: U79_RS11235, 1158477.3.1126_12.peg, 1158477.3.1799.peg, 1158477.3.1951.peg, 1158477.3.1950.peg, 1158477.3.1949.peg, 1158477.3.1495_8.peg, 1158477.3.594.peg, U79_RS07010, 1158477.3.507_15.peg